Path2Models BMID000000141196: Polyketide sugar unit biosynthesis
Organism: Frankia sp. (strain CcI3)
4 reactions and 12 genes.
The model assigns no subsystems; reactions are grouped by the KEGG pathway of their KEGG reaction, so a group may be only a fragment of its pathway. Arrows are two-way because the pipeline did not curate directions.

1. dTDP-6-deoxy-L-talose:NADP+ 4-oxidoreductase, EC 1.1.1.133, 1.1.1.134
   H(+) + dTDP-4-dehydro-6-deoxy-L-mannose(2-) + NADPH <=> NADP(+) + dTDP-6-deoxy-beta-L-mannose  (intracellular)
   Genes: Francci3_0715 or MetaCyc_GI1F_732_MONOMER
   KEGG R02776, R02777

2. dTDP-4-dehydro-6-deoxy-D-glucose 3,5-epimerase, EC 5.1.3.13
   dTDP-4-dehydro-6-deoxy-L-mannose(2-) <=> dTDP-4-dehydro-6-deoxy-alpha-D-glucose  (intracellular)
   Genes: Francci3_3752 or Francci3_3940 or MetaCyc_GI1F_3802_MONOMER or MetaCyc_GI1F_3992_MONOMER
   KEGG R06514

3. dTDPglucose 4,6-hydro-lyase, EC 4.2.1.46
   H2O + dTDP-4-dehydro-6-deoxy-alpha-D-glucose <=> dTDP-alpha-D-glucose  (intracellular)
   Genes: Francci3_1294 or Francci3_1669 or Francci3_3551 or MetaCyc_GI1F_1701_MONOMER
   KEGG R06513

4. dTTP:alpha-D-glucose-1-phosphate thymidylyltransferase, EC 2.7.7.24, 2.7.7.33
   H(+) + diphosphate(3-) + dTDP-alpha-D-glucose <=> H(+) + dTTP(3-) + alpha-D-glucose 1-phosphate(2-)  (intracellular)
   Genes: Francci3_0713 or MetaCyc_GI1F_730_MONOMER
   KEGG R02328

Genes: Francci3_0715, MetaCyc_GI1F_732_MONOMER, Francci3_3752, Francci3_3940, MetaCyc_GI1F_3802_MONOMER, MetaCyc_GI1F_3992_MONOMER, Francci3_1294, Francci3_1669, Francci3_3551, MetaCyc_GI1F_1701_MONOMER, Francci3_0713, MetaCyc_GI1F_730_MONOMER